A KEGG organism pathway
Organism: Stenotrophomonas maltophilia D457 (Prokaryotes > Bacteria > other Gammaproteobacteria > Stenotrophomonas)
The steps and any description are KEGG's general ones. This genome's genes are matched to them by orthology.

Interactions and regulation (reference wiring, genes placed by orthology)
  Key: -> activation, -| inhibition, => induced expression, =| repressed expression, --- binding, -+- dissociation, ..> indirect effect, -/- lost interaction, ... state change.
  cheA/cheA2 -> cheY2/cheY; cheB/SMD_1928 [cheB]; cheV (phosphorylation)
  cheB/SMD_1928 [cheB] -> mcpA group (mcpA, SMD_4079 [mcp], SMD_1240 [mcp], SMD_3161 [mcp], SMD_2099 [mcp], SMD_2030 [mcp], SMD_2031 [mcp], SMD_3725 [mcp], SMD_3820 [mcp], SMD_4177 [mcp], SMD_2035 [mcp]) (demethylation, inhibition)
  mcpA group -> the complex of cheW/SMD_2039 [cheW]/SMD_1889 [cheW] + cheA/cheA2
  cheY2/cheY ..> the complex of fliN + fliM + fliG
  the complex of fliN + fliM + fliG ..> the complex of motA/motA2 + motB/motB2
  cheD -> mcpA group
  cheR/SMD_1927 [cheR] -> mcpA group (methylation, inhibition)
  cheZ -| cheY2/cheY (dephosphorylation)
  fliN -| cheY2/cheY (dephosphorylation)

Genes
  SMD_4079: chemotaxis protein [K03406]
  SMD_1240: Methyl-accepting chemotaxis protein I (serine chemoreceptor protein) [K03406]
  SMD_3161: Methyl-accepting chemotaxis protein I (serine chemoreceptor protein) [K03406]
  SMD_2099: Methyl-accepting chemotaxis protein [K03406]
  mcpA (SMD_2595): Methyl-accepting chemotaxis protein [K03406]
  SMD_2030: chemotaxis protein [K03406]
  SMD_2031: chemotaxis protein [K03406]
  SMD_3725: Methyl-accepting chemotaxis protein I (serine chemoreceptor protein) [K03406]
  SMD_3820: chemotaxis protein [K03406]
  SMD_4177: Methyl-accepting chemotaxis protein I (serine chemoreceptor protein) [K03406]
  SMD_2035: chemotaxis protein [K03406]
  cheA (SMD_2036): Signal transduction histidine kinase CheA [K03407; EC 2.7.13.3]
  cheA2 (SMD_2043): Signal transduction histidine kinase CheA [K03407; EC 2.7.13.3]
  cheW (SMD_2033): Positive regulator of CheA protein activity (CheW) [K03408]
  SMD_2039: chemotaxis protein [K03408]
  SMD_1889: hypothetical protein [K03408]
  cheY2 (SMD_2045): Chemotaxis regulator-transmits chemoreceptor signals to flagelllar motor components CheY [K03413]
  cheY (SMD_2037): Chemotaxis regulator-transmits chemoreceptor signals to flagelllar motor components CheY [K03413]
  cheZ (SMD_2044): Chemotaxis response-phosphatase CheZ [K03414]
  cheB (SMD_2027): Chemotaxis response regulator protein-glutamate methylesterase CheB [K03412; EC 3.1.1.61, 3.5.1.44]
  SMD_1928: Protein-glutamate methylesterase [K03412; EC 3.1.1.61, 3.5.1.44]
  cheV (SMD_2089): Chemotaxis protein CheV [K03415]
  cheD (SMD_2028): Chemotaxis protein CheD [K03411; EC 3.5.1.44]
  cheR (SMD_2029): Chemotaxis protein methyltransferase CheR [K00575; EC 2.1.1.80]
  SMD_1927: chemotaxis protein [K00575; EC 2.1.1.80]
  fliG (SMD_2063): Flagellar motor switch protein FliG [K02410]
  fliM (SMD_2057): Flagellar motor switch protein FliM [K02416]
  fliN (SMD_2056): Flagellar motor switch protein FliN [K02417]
  motA (SMD_0478): Flagellar motor rotation protein MotA [K02556]
  motA2 (SMD_2042): Flagellar motor rotation protein MotA [K02556]
  motB (SMD_0477): Flagellar motor rotation protein MotB [K02557]
  motB2 (SMD_2041): Flagellar motor rotation protein MotB [K02557]

The pathway described above: Bacterial chemotaxis - Stenotrophomonas maltophilia D457
KEGG pathway smz02030
Class: Cellular Processes > Cell motility
